CDP-6-deoxy-D-gulose biosynthesis in an organism or community that the file does not name
Subsystem of HB (cumbof/muODE), a genome-scale metabolic model of an organism or community that the file does not name. It holds 5 reactions and 1 gene.

1. alpha-D-Glucose 1-phosphate 1,6-phosphomutase (rxn00704_c0), EC 5.4.2.2
   Glucose-1-phosphate <-> D-glucose-6-phosphate  (cytosol)
   Genes: DS996848_1_50

2. D-Ribose 1,5-phosphomutase (rxn00778_c0), EC 5.4.2.2
   Ribose 1-phosphate <-> ribose-5-phosphate  (cytosol)
   Genes: DS996848_1_50

3. alpha-D-Hexose 1-phosphate 1,6-phosphomutase (rxn02379_c0), EC 5.4.2.2
   alpha-D-Hexose 1-phosphate <-> alpha-D-Hexose 6-phosphate  (cytosol)
   Genes: DS996848_1_50

4. alpha-D-glucose 1,6-phosphomutase (rxn12204_c0), EC 5.4.2.2
   Glucose-1-phosphate <-> beta-D-Glucose 6-phosphate  (cytosol)
   Genes: DS996848_1_50

5. D-Ribose 1,5-phosphomutase (rxn15115_c0), EC 5.4.2.2
   Ribose 1-phosphate <-> alpha-D-Ribose 5-phosphate  (cytosol)
   Genes: DS996848_1_50